Phenylalanine, tyrosine and tryptophan biosynthesis in Burkholderia cepacia
Subsystem of 292.416 (emmamglass/ProbioticsAndWomensHealth), a genome-scale metabolic model of Burkholderia cepacia. It holds 20 reactions and 65 genes.
The model file names no subsystems; reactions are grouped by the subsystem or pathway that their identifiers have in BiGG, VMH, KEGG or MetaCyc, so a group may be only a fragment of its pathway.
Identifiers like sdr:SCD_n02946 are KEGG genes, often of other species, which seem to stand in for this genome's matching genes.

- Shikimate + ATP <-> 3-phosphoshikimate + ADP + H+ in the cytosol. ATP:shikimate 3-phosphotransferase (EC 2.7.1.71), encoded by sdr:SCD_n02946 or bcep:APZ15_32815 or bcep:APZ15_05555 or bcep:APZ15_13260.
- Phosphoenolpyruvate + 3-phosphoshikimate -> Phosphate + 5-O--1-Carboxyvinyl-3-phosphoshikimate in the cytosol. 3-Phosphoshikimate 1-Carboxyvinyltransferase (EC 2.5.1.19), encoded by bcep:APZ15_08925.
- 5-O--1-Carboxyvinyl-3-phosphoshikimate -> Phosphate + Chorismate in the cytosol. Chorismate Synthase (EC 4.2.3.5), encoded by bcep:APZ15_11140.
- L-Glutamine + Chorismate -> L-Glutamate + Anthranilate + Pyruvate + H+ in the cytosol. ANS (EC 4.1.3.27), encoded by bcep:APZ15_06225 or bxe:Bxe_A0954 or bcep:APZ15_06220.
- Anthranilate + PRPP -> N-5-phosphoribosyl-anthranilate + PPi + H+ in the cytosol. ANPRT (EC 2.4.2.18), encoded by daa:AKL17_1428 or reh:H16_A0356 or bcep:APZ15_06215.
- N-5-phosphoribosyl-anthranilate <-> 1-(2-carboxyphenylamino)-1-deoxyribulose 5-phosphate in the cytosol. Pra Isomerase (EC 5.3.1.24), encoded by bcep:APZ15_19470.
- 1-(2-carboxyphenylamino)-1-deoxyribulose 5-phosphate + H+ -> H2O + CO2 + Indoleglycerol phosphate in the cytosol. 1-(2-Carboxyphenylamino)-1-deoxy-D-ribulose-5-phosphate (EC 4.1.1.48), encoded by bcep:APZ15_06210.
- Indoleglycerol phosphate <-> indol + Glyceraldehyde3-phosphate in the cytosol. (1S,2R)-1-C-(Indol-3-Yl)Glycerol 3-Phosphate D-Glyceraldehyde-3-Phosphate-Lyase (EC 4.1.2.8, 4.2.1.20), encoded by bcep:APZ15_19455 or bcep:APZ15_19465.
- L-Serine + indol -> L-Tryptophan + H2O in the cytosol. L-Serine hydro-lyase (adding indoleglycerol-phosphate) (EC 4.2.1.122, 4.2.1.20), encoded by bcep:APZ15_19455 or bcep:APZ15_19465.
- NH3 + Chorismate -> H2O + Pyruvate + H+ + Anthranilate in the cytosol. Chorismate Pyruvate-Lyase (Amino-Accepting; Anthranilate-Forming) (EC 4.1.3.27), encoded by bcep:APZ15_06225 or bxe:Bxe_A0954 or bcep:APZ15_06220.
- Chorismate -> Prephenate in the cytosol. Chorismate Mutase (EC 5.4.99.5), encoded by pmeg:FNZ07_29025 or bcep:APZ15_08915 or bcep:APZ15_08720 or bcep:APZ15_32805.
- Prephenate + H+ -> Phenylpyruvate + H2O + CO2 in the cytosol. Prephenate Dehydratase (EC 4.2.1.51, 4.2.1.91), encoded by met:M446_2737 or lne:FZC33_18180 or pmeg:FNZ07_29025 or pla:Plav_0286 or cace:CACET_c30780 or mno:Mnod_4388 or pva:Pvag_2641 or sfd:USDA257_c22150 or kus:B9G99_07950 or ncb:C0V82_24565 or vff:VITFI_CDS2777 or bbay:A4V04_08065 or rhz:RHPLAN_60260 or vsa:VSAL_I1534 or rdp:RD2015_2469 or pbc:CD58_13905 or pke:DLD99_19065 or bcep:APZ15_08915 or mdx:BTO20_16995 or apc:HIMB59_00000920 or avi:Avi_0614 or bcon:NL30_18970 or miu:ABE85_20840 or pgb:H744_1c1050 or bcep:APZ15_32805 or otr:OTERR_28150.
- NAD + Prephenate -> p-hydroxyphenylpyruvate + NADH + CO2 in the cytosol. Prephenate Dehydrogenase (EC 1.3.1.12), encoded by bcep:APZ15_08920.
- Oxaloacetate + Pretyrosine <-> L-Aspartate + Prephenate in the cytosol. L-arogenate:2-oxoglutarate aminotransferase (EC 2.6.1.57, 2.6.1.78), encoded by bcep:APZ15_16370 or bcep:APZ15_32055.
- Pretyrosine + H+ -> H2O + CO2 + L-Phenylalanine in the cytosol. L-Arogenate hydro-lyase (decarboxylating) (EC 4.2.1.51, 4.2.1.91), encoded by met:M446_2737 or lne:FZC33_18180 or pmeg:FNZ07_29025 or pla:Plav_0286 or cace:CACET_c30780 or mno:Mnod_4388 or pva:Pvag_2641 or sfd:USDA257_c22150 or kus:B9G99_07950 or ncb:C0V82_24565 or vff:VITFI_CDS2777 or bbay:A4V04_08065 or rhz:RHPLAN_60260 or vsa:VSAL_I1534 or rdp:RD2015_2469 or pbc:CD58_13905 or pke:DLD99_19065 or bcep:APZ15_08915 or mdx:BTO20_16995 or apc:HIMB59_00000920 or avi:Avi_0614 or bcon:NL30_18970 or miu:ABE85_20840 or pgb:H744_1c1050 or bcep:APZ15_32805 or otr:OTERR_28150.
- NADP + Shikimate <-> 3-Dehydroshikimate + NADPH + H+ in the cytosol. Shikimate 5-Dehydrogenase (EC 1.1.1.25, 1.1.1.282), encoded by ptp:RCA23_c30470 or bcep:APZ15_23060 or bcep:APZ15_06620 or puv:PUV_21100 or cap:CLDAP_13020 or bcep:APZ15_25125.
- 5-Dehydroquinate <-> H2O + 3-Dehydroshikimate in the cytosol. 3-DEHYDROQUINATE-DEHYDRATASE-RXN (EC 4.2.1.10), encoded by bcep:APZ15_23065 or bcep:APZ15_25120 or puv:PUV_21100 or bur:Bcep18194_A3689.
- 2-Amino-3,7-dideoxy-D-threo-hept-6-ulosonic acid + H2O + NAD -> 5-Dehydroquinate + NADH + NH3 + H+ in the cytosol. 2-amino-3,7-dideoxy-D-threo-hept-6-ulosonate dehydrogenase (cyclyzing) (EC 1.4.1.-, 1.4.1.24), encoded by mfc:BRM9_1273 or tam:Theam_1067.
- H2O + Phosphoenolpyruvate + D-Erythrose4-phosphate -> DAHP + Phosphate in the cytosol. Dahpsyn-Rxn.N (EC 2.5.1.54, 4.1.2.15), encoded by para:BTO02_17520 or bgl:bglu_2g09310 or bgl:bglu_2g20130 or kim:G3T16_16335 or bcep:APZ15_24390 or bsem:WJ12_08480 or bcep:APZ15_07275.
- DAHP -> Phosphate + 5-Dehydroquinate in the cytosol. 3-Dehydroquinate-Synthase-Rxn.D (EC 4.2.3.4), encoded by bcep:APZ15_05560.